One subsystem of Lactobacillus rhamnosus strain Pen (Tjmoutinho/Lactobacillus), a genome-scale metabolic model of Lacticaseibacillus rhamnosus: 3 reactions and 1 gene.
The model file names no subsystems; reactions are grouped by the subsystem or pathway that their identifiers have in BiGG, VMH, KEGG or MetaCyc, so a group may be only a fragment of its pathway.

1. rxn07875, EC 1.2.1.-, 1.2.1.86
   H2O + NAD + Geranial <=> NADH + 2 H+ + Geranic acid  (cytosol)
   Genes: 47715_._277_._peg_._64

2. rxn07876, EC 1.2.1.-
   H2O + NAD + (R)-(+)-Citronellal <=> NADH + 2 H+ + Citronellate  (cytosol)
   Genes: 47715_._277_._peg_._64

3. rxn07885, EC 1.2.1.-
   H2O + NAD + (S)-(-)-Citronellal <=> NADH + 2 H+ + Citronellate  (cytosol)
   Genes: 47715_._277_._peg_._64

Subsystem: Geraniol degradation